One subsystem of blankName (saracardoso/Metabolic_Models), a genome-scale metabolic model of Homo sapiens: 62 reactions and 22 genes.

1. MAR00709, EC 3.1.2.2, 3.1.2.22
   H2O + palmitoyl-CoA -> CoA + H+ + palmitate  (peroxisome)
   Genes: ACOT7 or ACOT2 or PPT1 or BAAT or ACOT4 or ACOT1 or ACOT6 or PPT2 or EGFL8
   Evidence: PMID 10092594, 6151837
   KEGG R01274; MetaNetX MNXR99131 Closed in the default model.

2. MAR02172, EC 3.1.2.14, 3.1.2.21
   dodecanoyl-[ACP] + H2O -> [ACP] + H+ + lauric acid  (cytosol)
   Genes: OLAH or FASN
   KEGG R04014; MetaNetX MNXR108591 Closed in the default model.

3. MAR02150, EC 2.3.1.85
   [ACP] + acetyl-CoA -> acetyl-[ACP] + CoA  (cytosol)
   Genes: FASN
   Evidence: PMID 11750882, 4452359, 6137188, 7567999, 7834997, 8962082
   KEGG R01624; MetaNetX MNXR95376

4. MAR02151, EC 2.3.1.85, 2.3.1.39
   [ACP] + malonyl-CoA -> CoA + malonyl-[ACP]  (cytosol)
   Genes: MCAT or FASN
   Evidence: PMID 11750882, 12882974, 4452359, 6137188, 7567999, 7834997, 8962082
   KEGG R01626; MetaNetX MNXR101421

5. 3-Oxoacyl-Acp Synthase, Mitochondrial Polyunsaturated Fatty Acid Biosynthesis, EC 2.3.1.85
   H+ + hexadecanoyl-[ACP] + malonyl-[ACP] -> [ACP] + CO2 + 3-Oxostearoyl-ACP  (cytosol)
   Genes: OXSM
   Evidence: PMID 11750882, 4452359, 6137188, 7567999, 7834997, 8962082

6. Fatty Acid Synthase Polyunsaturated Fatty Acid Biosynthesis, EC 2.3.1.85
   H+ + NADPH + 3-Oxostearoyl-ACP -> NADP+ + 3-Hydroxystearoyl-ACP  (cytosol)
   Genes: FASN
   Evidence: PMID 11750882, 4452359, 6137188, 7567999, 7834997, 8962082

7. Fatty Acid Synthase Polyunsaturated Fatty Acid Biosynthesis, EC 2.3.1.85
   3-Hydroxystearoyl-ACP -> H2O + (2E)-Octadecenoyl-ACP  (cytosol)
   Genes: FASN
   Evidence: PMID 7567999

8. Fatty Acid Synthase Polyunsaturated Fatty Acid Biosynthesis, EC 2.3.1.85
   H+ + NADPH + (2E)-Octadecenoyl-ACP -> NADP+ + Stearoyl-ACP  (cytosol)
   Genes: FASN
   Evidence: PMID 7567999

9. Oleoyl-Acp Hydrolase, EC 2.3.1.85
   H2O + Stearoyl-ACP -> [ACP] + H+ + stearate  (cytosol)
   Genes: OLAH
   Evidence: PMID 7567999

10. MAR02177, EC 3.1.2.14, 2.3.1.85
   H2O + tetradecanoyl-[ACP] -> [ACP] + H+ + myristic acid  (cytosol)
   Genes: OLAH or FASN
   KEGG R08159; MetaNetX MNXR111736 Closed in the default model.

11. MAR02182, EC 3.1.2.14, 2.3.1.85
   H2O + hexadecanoyl-[ACP] -> [ACP] + H+ + palmitate  (cytosol)
   Genes: OLAH or FASN
   Evidence: PMID 7567999
   KEGG R01706; MetaNetX MNXR107135, MNXR99097 Closed in the default model.

12. Fas180, EC 2.7.1.91
   3 H+ + malonyl-CoA + 2 NADPH + palmitate -> CO2 + CoA + H2O + 2 NADP+ + stearate  (cytosol)
   Evidence: PMID 22041191
   MetaNetX MNXR99402 Closed in the default model.

13. MAR02248, EC 3.1.2.14, 2.3.1.85
   H2O + tridecanoyl-[ACP] -> [ACP] + H+ + tridecylic acid  (cytosol)
   Genes: OLAH or FASN Closed in the default model.

14. MAR02253, EC 3.1.2.14, 2.3.1.85
   H2O + pentadecanoyl-[ACP] -> [ACP] + H+ + pentadecylic acid  (cytosol)
   Genes: OLAH or FASN Closed in the default model.

15. MAR02258, EC 3.1.2.14, 2.3.1.85
   H2O + heptadecanoyl-[ACP] -> [ACP] + H+ + margaric acid  (cytosol)
   Genes: OLAH or FASN Closed in the default model.

16. Fatty Acyl Coenzyme A Desaturase (N-C18:2CoA -> N-C18:3CoA), EC 1.14.19.1
   H+ + linolenoyl-CoA + NADH + O2 -> (6Z,9Z,12Z,15Z)-octadecatetraenoyl-CoA + 2 H2O + NAD+  (cytosol)
   Genes: FADS2
   MetaNetX MNXR97241 Closed in the default model.

17. Fatty-Acyl Coenzyme A Elongation (N-C20:4CoA), EC 2.3.1.86
   (6Z,9Z,12Z,15Z)-octadecatetraenoyl-CoA + 5 H+ + malonyl-CoA + 4 NADPH + O2 -> (8Z,11Z,14Z,17Z)-eicosatetraenoyl-CoA + CO2 + CoA + 3 H2O + 4 NADP+  (cytosol)
   Genes: ELOVL5 or ELOVL4 or ELOVL6 or ELOVL2
   Evidence: PMID 11138005, 15189125
   MetaNetX MNXR99220 Closed in the default model.

18. Fatty Acyl Coenzyme A Desaturase (N-C20:4CoA -> N-C20:5CoA), EC 1.14.19.1
   (8Z,11Z,14Z,17Z)-eicosatetraenoyl-CoA + H+ + NADH + O2 -> (5Z,8Z,11Z,14Z,17Z)-eicosapentaenoyl-CoA + 2 H2O + NAD+  (cytosol)
   Genes: FADS1
   MetaNetX MNXR97251 Closed in the default model.

19. Fatty-Acyl Coenzyme A Elongation (N-C20:5CoA), EC 2.3.1.86
   (5Z,8Z,11Z,14Z,17Z)-eicosapentaenoyl-CoA + 5 H+ + malonyl-CoA + 4 NADPH + O2 -> (7Z,10Z,13Z,16Z,19Z)-docosapentaenoyl-CoA + CO2 + CoA + 3 H2O + 4 NADP+  (cytosol)
   Genes: ELOVL5 or ELOVL4 or ELOVL6 or ELOVL2
   Evidence: PMID 11138005, 15189125
   MetaNetX MNXR99224 Closed in the default model.

20. Fatty Acyl Coenzyme A Desaturase (N-C18:2CoA -> N-C18:3CoA), EC 1.14.99.25
   H+ + linoleoyl-CoA + NADH + O2 -> gamma-linolenoyl-CoA + 2 H2O + NAD+  (cytosol)
   Genes: FADS2 or FADS1
   MetaNetX MNXR97249

21. Fatty-Acyl Coenzyme A Elongation (N-C18:3CoA), EC 2.3.1.86
   gamma-linolenoyl-CoA + 5 H+ + malonyl-CoA + 4 NADPH + O2 -> CO2 + CoA + dihomo-gamma-linolenoyl-CoA + 3 H2O + 4 NADP+  (cytosol)
   Genes: ELOVL5 or ELOVL4 or ELOVL6 or ELOVL2
   Evidence: PMID 11138005, 15189125
   MetaNetX MNXR99218 Closed in the default model.

22. Fatty Acyl Coenzyme A Desaturase (N-C20:3CoA -> N-C20:4CoA), EC 1.14.19.1
   dihomo-gamma-linolenoyl-CoA + H+ + NADH + O2 -> arachidonyl-CoA + 2 H2O + NAD+  (cytosol)
   Genes: FADS1
   MetaNetX MNXR97250 Closed in the default model.

23. Fatty-Acyl Coenzyme A Elongation (N-C20:4CoA), EC 2.3.1.86
   arachidonyl-CoA + 5 H+ + malonyl-CoA + 4 NADPH + O2 -> (7Z,10Z,13Z,16Z)-docosatetraenoyl-CoA + CO2 + CoA + 3 H2O + 4 NADP+  (cytosol)
   Genes: ELOVL5 or ELOVL4 or ELOVL6 or ELOVL2
   Evidence: PMID 11138005, 15189125
   MetaNetX MNXR99222 Closed in the default model.

24. Fatty Acyl Coenzyme A Desaturase (N-C22:4CoA -> N-C22:5CoA), EC 1.14.19.1
   H+ + NADH + O2 + (7Z,10Z,13Z,16Z)-docosatetraenoyl-CoA -> (4Z,7Z,10Z,13Z,16Z)-docosapentaenoyl-CoA + 2 H2O + NAD+  (peroxisome)
   MetaNetX MNXR97252

25. Fatty Acyl Coenzyme A Desaturase (N-C22:5CoA -> N-C22:6CoA), EC 1.14.19.1
   H+ + NADH + O2 + (7Z,10Z,13Z,16Z,19Z)-docosapentaenoyl-CoA -> (4Z,7Z,10Z,13Z,16Z,19Z)-docosahexaenoyl-CoA + 2 H2O + NAD+  (peroxisome)
   MetaNetX MNXR97253

26. Fatty Acyl Coenzyme A Synthase (N-C8:0CoA), Lumped Reaction, EC 2.3.1.86
   acetyl-CoA + 9 H+ + 3 malonyl-CoA + 6 NADPH -> 3 CO2 + 3 CoA + 3 H2O + 6 NADP+ + octanoyl-CoA  (cytosol)
   Genes: FASN
   Evidence: PMID 11756679, 15507492, 2669958
   MetaNetX MNXR99415 Closed in the default model.

27. Fatty Acyl Coenzyme A Synthase (N-C10:0CoA), EC 2.3.1.86
   3 H+ + malonyl-CoA + 2 NADPH + octanoyl-CoA -> CO2 + CoA + decanoyl-CoA + H2O + 2 NADP+  (cytosol)
   Evidence: PMID 11756679, 15507492, 2669958
   MetaNetX MNXR99385 Closed in the default model.

28. Fatty-Acyl Coenzyme A Synthase (N-C12:0CoA), EC 2.3.1.86
   decanoyl-CoA + 3 H+ + malonyl-CoA + 2 NADPH -> CO2 + CoA + H2O + lauroyl-CoA + 2 NADP+  (cytosol)
   Evidence: PMID 11756679, 15507492
   MetaNetX MNXR99389 Closed in the default model.

29. Fatty-Acyl Coenzyme A Synthase (N-C14:0CoA), EC 2.3.1.86
   3 H+ + lauroyl-CoA + malonyl-CoA + 2 NADPH -> CO2 + CoA + H2O + myristoyl-CoA + 2 NADP+  (cytosol)
   Evidence: PMID 11756679, 15507492, 2669958
   MetaNetX MNXR99393 Closed in the default model.

30. Fatty-Acyl Coenzyme A Synthase (N-C16:0CoA), EC 2.3.1.86
   3 H+ + malonyl-CoA + myristoyl-CoA + 2 NADPH -> CO2 + CoA + H2O + 2 NADP+ + palmitoyl-CoA  (cytosol)
   Evidence: PMID 11756679, 15507492, 2669958
   MetaNetX MNXR99399 Closed in the default model.

31. Palmitoyl Coenzyme A Desaturase (N-C16:0CoA -> N-C16:1CoA), EC 1.14.19.1
   H+ + NADH + O2 + palmitoyl-CoA -> 2 H2O + NAD+ + palmitoleoyl-CoA  (cytosol)
   Genes: SCD
   Evidence: PMID 14967823
   MetaNetX MNXR97239

32. RE3241C, EC 2.3.1.16
   H+ + malonyl-CoA + palmitoleoyl-CoA -> CO2 + CoA + 3-Oxo-Cis-9-Octadecenoyl Coenzyme A  (cytosol)
   Genes: ELOVL5 or ELOVL4 or ELOVL6 or ELOVL2
   Evidence: PMID 10970790
   MetaNetX MNXR103846 Closed in the default model.

33. RE3242C, EC 2.3.1.16
   H+ + NADPH + 3-Oxo-Cis-9-Octadecenoyl Coenzyme A -> NADP+ + 3(S)-Hydroxy-Cis-9-Octadecenoyl Coenzyme A  (cytosol)
   Evidence: PMID 10970790
   MetaNetX MNXR103847 Closed in the default model.

34. RE3243C, EC 4.2.1.17
   3(S)-Hydroxy-Cis-9-Octadecenoyl Coenzyme A -> H2O + Trans,Cis-2,9-Octadecadienoyl Coenzyme A  (cytosol)
   Evidence: PMID 10970790, 11567032, 2114179
   MetaNetX MNXR103848 Closed in the default model.

35. RE3244C, EC 5.1.99.4
   H+ + NADPH + Trans,Cis-2,9-Octadecadienoyl Coenzyme A -> NADP+ + oleoyl-CoA  (cytosol)
   Evidence: PMID 10970790
   MetaNetX MNXR103849 Closed in the default model.

36. Fatty Acyl Coenzyme A Desaturase (N-C18:1CoA -> N-C18:2CoA), EC 1.14.99.25
   H+ + NADH + O2 + oleoyl-CoA -> (6Z,9Z)-octadecadienoyl-CoA + 2 H2O + NAD+  (cytosol)
   Genes: FADS2
   MetaNetX MNXR97246 Closed in the default model.

37. Fatty-Acyl Coenzyme A Synthase (N-C18:0CoA), EC 2.3.1.86
   3 H+ + malonyl-CoA + 2 NADPH + palmitoyl-CoA -> CO2 + CoA + H2O + 2 NADP+ + stearoyl-CoA  (cytosol)
   Evidence: PMID 11756679, 15507492, 2669958
   MetaNetX MNXR99405 Closed in the default model.

38. Stearoyl Coenzyme A Desaturase (N-C18:0CoA -> N-C18:1CoA), EC 1.14.19.1
   H+ + NADH + O2 + stearoyl-CoA -> 2 H2O + NAD+ + oleoyl-CoA  (cytosol)
   Genes: SCD
   Evidence: PMID 14967823
   MetaNetX MNXR97243

39. Stearoyl Coenzyme A Desaturase (N-C18:0CoA -> N-C18:1CoA), EC 1.14.19.1
   H+ + NADH + O2 + stearoyl-CoA -> 2 H2O + NAD+ + 11-Octadecenoyl Coenzyme A  (cytosol)
   Genes: SCD
   Evidence: PMID 14967823
   MetaNetX MNXR97244

40. Fatty Acyl Coenzyme A Desaturase (N-C18:1CoA -> N-C18:2CoA), EC 1.14.19.1
   H+ + NADH + O2 + 11-Octadecenoyl Coenzyme A -> (6Z,9Z)-octadecadienoyl-CoA + 2 H2O + NAD+  (cytosol)
   Genes: FADS2
   MetaNetX MNXR97247 Closed in the default model.

41. Stearoyl Coenzyme A Desaturase (N-C18:0CoA -> N-C18:1CoA), EC 1.14.19.1
   H+ + NADH + O2 + stearoyl-CoA -> (2E)-octadecenoyl-CoA + 2 H2O + NAD+  (cytosol)
   Genes: SCD
   Evidence: PMID 14967823
   MetaNetX MNXR97245

42. Fatty Acyl Coenzyme A Desaturase (N-C18:1CoA -> N-C18:2CoA), EC 1.14.99.25
   (2E)-octadecenoyl-CoA + H+ + NADH + O2 -> (6Z,9Z)-octadecadienoyl-CoA + 2 H2O + NAD+  (cytosol)
   Genes: FADS2
   MetaNetX MNXR97248

43. Desaturation of Myristic Acid to 9-Tetradecenoic Acid, EC 1.14.19.1
   H+ + myristoyl-CoA + NADH + O2 -> 2 H2O + NAD+ + Tetradecenoyl Coenzyme A (N-C14:1)  (cytosol)
   Genes: FADS2 Closed in the default model.

44. B-Ketoacyl Synthetase (Palmitate, N-C16:0), EC 2.3.1.85
   acetyl-CoA + 20 H+ + 7 malonyl-CoA + 14 NADPH -> 7 CO2 + 8 CoA + 6 H2O + 14 NADP+ + palmitate  (cytosol)
   Evidence: PMID 11756679, 15507492, 2669958
   MetaNetX MNXR100924 Closed in the default model.

45. (3R)-3-Hydroxytetradecanoyl-[Acyl-Carrier-Protein]:NADP+ Oxidoreductase Fatty Acid Biosynthesis, EC 2.3.1.85
   HMA + NADP+ -> 3-oxotetradecanoyl-[ACP] + H+ + NADPH  (cytosol)
   Genes: FASN
   Evidence: PMID 11750882, 4452359, 6137188, 7567999, 7834997, 8962082 Closed in the default model.

46. RE0569E
   H+ + malonyl-CoA + eicosanoyl-CoA -> CO2 + CoA + 3-oxodocosanoyl-CoA  (extracellular)
   Genes: LOXL2
   Evidence: PMID 10479480
   Rhea 35328, 35327; MetaNetX MNXR103454

47. RE3241R, EC 2.3.1.16
   H+ + malonyl-CoA + palmitoleoyl-CoA -> CO2 + CoA + 3-Oxo-Cis-9-Octadecenoyl Coenzyme A  (endoplasmic reticulum)
   Genes: ELOVL5 or ELOVL1 or ELOVL6 or ELOVL2
   Evidence: PMID 10970790
   MetaNetX MNXR103846

48. RE3242R, EC 4.2.1.17
   H+ + NADPH + 3-Oxo-Cis-9-Octadecenoyl Coenzyme A <-> NADP+ + 3(S)-Hydroxy-Cis-9-Octadecenoyl Coenzyme A  (endoplasmic reticulum)
   Genes: ELOVL1
   Evidence: PMID 10970790
   MetaNetX MNXR103847

49. RE3243R, EC 4.2.1.17
   3(S)-Hydroxy-Cis-9-Octadecenoyl Coenzyme A <-> H2O + Trans,Cis-2,9-Octadecadienoyl Coenzyme A  (endoplasmic reticulum)
   Genes: ELOVL1
   Evidence: PMID 10970790, 11567032, 2114179
   MetaNetX MNXR103848

50. RE3244R
   H+ + NADPH + Trans,Cis-2,9-Octadecadienoyl Coenzyme A <-> NADP+ + oleoyl-CoA  (endoplasmic reticulum)
   Genes: ELOVL1
   Evidence: PMID 10970790
   MetaNetX MNXR103849

51. RE3224R
   H+ + malonyl-CoA + oleoyl-CoA -> CO2 + CoA + 3-oxo-11-cis-eicosenoyl-CoA  (endoplasmic reticulum)
   Genes: ELOVL5 or ELOVL1 or ELOVL6 or ELOVL2
   Evidence: PMID 10970790
   MetaNetX MNXR103830

52. RE3227R
   H+ + NADPH + 3-oxo-11-cis-eicosenoyl-CoA <-> NADP+ + 3(S)-hydroxy-11-cis-eicosenoyl-CoA  (endoplasmic reticulum)
   Genes: ELOVL1
   Evidence: PMID 10970790
   MetaNetX MNXR103833

53. RE3228R
   3(S)-hydroxy-11-cis-eicosenoyl-CoA <-> H2O + trans,cis-2,11-eicosadienoyl-CoA  (endoplasmic reticulum)
   Genes: ELOVL1
   Evidence: PMID 10970790
   MetaNetX MNXR103834

54. RE3229R
   H+ + NADPH + trans,cis-2,11-eicosadienoyl-CoA <-> (11Z)-eicosenoyl-CoA + NADP+  (endoplasmic reticulum)
   Genes: ELOVL1
   Evidence: PMID 10970790
   MetaNetX MNXR103835

55. RE3225R
   (11Z)-eicosenoyl-CoA + H+ + malonyl-CoA -> CO2 + CoA + 3-oxo-13cis-docosenoyl-CoA  (endoplasmic reticulum)
   Genes: ELOVL5 or ELOVL1 or ELOVL6 or ELOVL2
   Evidence: PMID 10970790
   MetaNetX MNXR103831

56. RE3230R
   H+ + NADPH + 3-oxo-13cis-docosenoyl-CoA <-> NADP+ + 3(S)-hydroxy-13-cis-docosenoyl-CoA  (endoplasmic reticulum)
   Genes: ELOVL1
   Evidence: PMID 10970790
   MetaNetX MNXR103836

57. RE3231R
   3(S)-hydroxy-13-cis-docosenoyl-CoA <-> H2O + trans,cis-2,13-docosadienoyl-CoA  (endoplasmic reticulum)
   Genes: ELOVL1
   Evidence: PMID 10970790
   MetaNetX MNXR103837

58. RE3232R
   H+ + NADPH + trans,cis-2,13-docosadienoyl-CoA <-> (13Z)-docosenoyl-CoA + NADP+  (endoplasmic reticulum)
   Genes: ELOVL1
   Evidence: PMID 10970790
   MetaNetX MNXR103838

59. RE3226R
   (13Z)-docosenoyl-CoA + H+ + malonyl-CoA -> CO2 + CoA + 3-oxo-cis-15-tetracosaenoyl-CoA  (endoplasmic reticulum)
   Genes: ELOVL5 or ELOVL1 or ELOVL6 or ELOVL2
   Evidence: PMID 10970790
   MetaNetX MNXR103832

60. RE3234R, EC 1.1.1.35
   H+ + NADPH + 3-oxo-cis-15-tetracosaenoyl-CoA <-> NADP+ + 3(S)-hydroxy-cis-15-tetracosaenoyl-CoA  (endoplasmic reticulum)
   Genes: ELOVL1
   Evidence: PMID 10970790
   MetaNetX MNXR103840

61. RE3235R, EC 1.1.1.35
   3(S)-hydroxy-cis-15-tetracosaenoyl-CoA <-> H2O + trans,cis-2,15-tetracosadienoyl-CoA  (endoplasmic reticulum)
   Genes: ELOVL1
   Evidence: PMID 10970790
   MetaNetX MNXR103841

62. RE3236R
   H+ + NADPH + trans,cis-2,15-tetracosadienoyl-CoA <-> (15Z)-tetracosenoyl-CoA + NADP+  (endoplasmic reticulum)
   Genes: ELOVL1
   Evidence: PMID 10970790
   MetaNetX MNXR103842

Genes: ACOT7, ACOT2, PPT1, BAAT, ACOT4, ACOT1, ACOT6, PPT2, EGFL8, FASN, MCAT, OLAH, SCD, FADS2, FADS1, ELOVL5, ELOVL4, ELOVL6, ELOVL2, OXSM, LOXL2, ELOVL1

Subsystem: Fatty acid biosynthesis